A KEGG organism pathway
Organism: Bacillus subtilis subsp. subtilis AG1839 (Prokaryotes > Bacteria > Bacilli > Bacillus)
Derived from the reference map by orthology, which does not show that the pathway is active here.

## Reactions
Malonyl-CoA + Acyl-carrier protein => Malonyl-[acyl-carrier protein]. Malonyl-CoA + Acyl-carrier protein <=> CoA + Malonyl-[acyl-carrier protein] (R01626, EC 2.3.1.39). Catalysed by [acyl-carrier-protein] S-malonyltransferase: fabD (BSUB_01721).
Apo-[acyl-carrier protein] => Acyl-carrier protein. CoA + Apo-[acyl-carrier protein] <=> Adenosine 3',5'-bisphosphate + Acyl-carrier protein (R01625, EC 2.7.8.7). Catalysed by holo-[acyl-carrier protein] synthase: acpS (BSUB_00505).

## Other genes on the map
acpA (BSUB_01723): acyl carrier protein [K02078]

This pathway is Mycolic acid biosynthesis - Bacillus subtilis subsp. subtilis AG1839.
KEGG pathway bsut00074
Class: Metabolism > Lipid metabolism
